# Metabolic pathways - Acinetobacter tandoii (part 5 of 8)
KEGG pathway atn01100
Organism: Acinetobacter tandoii (Prokaryotes > Bacteria > other Gammaproteobacteria > Acinetobacter)
Genes are placed on KEGG's reference pathway by orthology. The organism may not use every step.

## Thiamine biosynthesis, prokaryotes, AIR (+ DXP/glycine) => TMP/TPP (module M00895, partly present)
6) New starting compound: Aminoimidazole ribotide <=> 4-Amino-2-methyl-5-(phosphooxymethyl)pyrimidine. Aminoimidazole ribotide + S-Adenosyl-L-methionine <=> 4-Amino-2-methyl-5-(phosphooxymethyl)pyrimidine + 5'-Deoxyadenosine + L-Methionine + Formate + CO (R03472, EC 4.1.99.17). Catalysed by phosphomethylpyrimidine synthase: thiC (FM020_14800).
7) 4-Amino-2-methyl-5-(phosphooxymethyl)pyrimidine <=> 4-Amino-5-hydroxymethyl-2-methylpyrimidine diphosphate. Reaction R04509 (FM020_02435), as in step 3 of module M00899.
8) 4-Amino-5-hydroxymethyl-2-methylpyrimidine diphosphate + 2-(2-Carboxy-4-methylthiazol-5-yl)ethyl phosphate <=> Thiamin monophosphate. 4-Amino-5-hydroxymethyl-2-methylpyrimidine diphosphate + 2-(2-Carboxy-4-methylthiazol-5-yl)ethyl phosphate <=> Thiamin monophosphate + Diphosphate + CO2 (R10712, EC 2.5.1.3). Catalysed by thiamine-phosphate pyrophosphorylase: FM020_10680.
9) Thiamin monophosphate <=> Thiamin diphosphate. ATP + Thiamin monophosphate <=> ADP + Thiamin diphosphate (R00617, EC 2.7.4.16). Catalysed by thiamine-monophosphate kinase: thiL (FM020_15445).

## Purine degradation, xanthine => urea (module M00546, partly present)
1) Xanthine <=> Urate. Reaction R02103 or R02107. No gene is listed for this step.
2) Urate <=> 5-Hydroxyisourate. Urate + NADH + H+ + Oxygen <=> 5-Hydroxyisourate + NAD+ + H2O (R09514, EC 1.14.13.113). Catalysed by FAD-dependent urate hydroxylase: hpxO (FM020_03480).
3) 5-Hydroxyisourate <=> 5-Hydroxy-2-oxo-4-ureido-2,5-dihydro-1H-imidazole-5-carboxylate. 5-Hydroxyisourate + H2O <=> 5-Hydroxy-2-oxo-4-ureido-2,5-dihydro-1H-imidazole-5-carboxylate (R06601, EC 3.5.2.17). Catalysed by 5-hydroxyisourate hydrolase: uraH (FM020_03465), uraH (FM020_10400).
4) 5-Hydroxy-2-oxo-4-ureido-2,5-dihydro-1H-imidazole-5-carboxylate <=> (S)-Allantoin. 5-Hydroxy-2-oxo-4-ureido-2,5-dihydro-1H-imidazole-5-carboxylate <=> (S)-Allantoin + CO2 (R06604, EC 4.1.1.97). Catalysed by 2-oxo-4-hydroxy-4-carboxy-5-ureidoimidazoline decarboxylase: uraD (FM020_03460).
5) (S)-Allantoin <=> Allantoate. (S)-Allantoin + H2O <=> Allantoate (R02425, EC 3.5.2.5). Catalysed by allantoinase: puuE (FM020_16480).
6) Allantoate <=> Urea. Allantoate + H2O <=> (S)-Ureidoglycolate + Urea (R02422, EC 3.5.3.4). Catalysed by allantoicase: alc (FM020_03490).

## GABA (gamma-Aminobutyrate) shunt (module M00027, partly present)
1) L-Glutamate <=> 4-Aminobutanoate. Reaction R00261. No gene is listed for this step.
2) 4-Aminobutanoate <=> Succinate semialdehyde. 4-Aminobutanoate + 2-Oxoglutarate <=> Succinate semialdehyde + L-Glutamate (R01648, EC 2.6.1.19). Catalysed by 4-aminobutyrate aminotransferase: gabT (FM020_00160). Alternatively: 4-Aminobutanoate + Pyruvate <=> Succinate semialdehyde + L-Alanine (R10178, EC 2.6.1.96). Catalysed by 4-aminobutyrate---pyruvate transaminase: FM020_06210.
3) Succinate semialdehyde <=> Succinate. Succinate semialdehyde + NAD+ + H2O <=> Succinate + NADH + H+ (R00713, EC 1.2.1.16). Catalysed by succinate-semialdehyde dehydrogenase / glutarate-semialdehyde dehydrogenase: FM020_00165. Alternatively: Succinate semialdehyde + NADP+ + H2O <=> Succinate + NADPH + H+ (R00714, EC 1.2.1.16, 1.2.1.79). Catalysed by succinate-semialdehyde dehydrogenase / glutarate-semialdehyde dehydrogenase: FM020_00165.

## Tyrosine degradation, tyrosine => homogentisate (module M00044, partly present)
1) L-Tyrosine <=> 3-(4-Hydroxyphenyl)pyruvate. L-Tyrosine + 2-Oxoglutarate <=> 3-(4-Hydroxyphenyl)pyruvate + L-Glutamate (R00734, EC 2.6.1.1, 2.6.1.57, 2.6.1.9). Catalysed by aspartate aminotransferase: FM020_04740; histidinol-phosphate aminotransferase: FM020_02315; aromatic-amino-acid transaminase: FM020_01820.
2) 3-(4-Hydroxyphenyl)pyruvate <=> Homogentisate. 3-(4-Hydroxyphenyl)pyruvate + Oxygen <=> Homogentisate + CO2 (R02521, EC 1.13.11.27). Catalysed by 4-hydroxyphenylpyruvate dioxygenase: hppD (FM020_01850).
3) Homogentisate <=> 4-Maleylacetoacetate. Reaction R02519. No gene is listed for this step.
4) 4-Maleylacetoacetate <=> 4-Fumarylacetoacetate (R03181, EC 5.2.1.2). Catalysed by maleylacetoacetate isomerase: maiA (FM020_01835).
5) 4-Fumarylacetoacetate <=> Acetoacetate + Fumarate. Acetoacetate + Fumarate <=> 4-Fumarylacetoacetate + H2O (R01364, EC 3.7.1.2). Catalysed by fumarylacetoacetase: fahA (FM020_01830).

## NAD biosynthesis, aspartate => quinolinate => NAD (module M00115, partly present)
1) L-Aspartate <=> Iminoaspartate. L-Aspartate + Oxygen <=> Iminoaspartate + Hydrogen peroxide (R00481, EC 1.4.3.16). Catalysed by L-aspartate oxidase: nadB (FM020_04660).
2) Iminoaspartate <=> Quinolinate. Quinolinate + 2 H2O + Orthophosphate <=> Iminoaspartate + Glycerone phosphate (R04292, EC 2.5.1.72). Catalysed by quinolinate synthase: nadA (FM020_13140).
3) Quinolinate <=> Nicotinate D-ribonucleotide. Nicotinate D-ribonucleotide + Diphosphate + CO2 <=> Quinolinate + 5-Phospho-alpha-D-ribose 1-diphosphate (R03348, EC 2.4.2.19). Catalysed by nicotinate-nucleotide pyrophosphorylase (carboxylating): FM020_15665.
4) Nicotinate D-ribonucleotide <=> Deamino-NAD+. Reaction R03005. No gene is listed for this step.
5) Deamino-NAD+ <=> NAD+. ATP + Deamino-NAD+ + L-Glutamine + H2O <=> AMP + Diphosphate + NAD+ + L-Glutamate (R00257, EC 6.3.5.1). Catalysed by NAD+ synthase (glutamine-hydrolysing): FM020_11710.

## Molybdenum cofactor biosynthesis, GTP => molybdenum cofactor (module M00880, partly present)
1) GTP <=> (8S)-3',8-Cyclo-7,8-dihydroguanosine 5'-triphosphate. GTP + S-Adenosyl-L-methionine + Reduced acceptor <=> (8S)-3',8-Cyclo-7,8-dihydroguanosine 5'-triphosphate + 5'-Deoxyadenosine + L-Methionine + Acceptor (R09394, EC 4.1.99.22). Catalysed by GTP 3',8-cyclase: moaA (FM020_08070).
2) (8S)-3',8-Cyclo-7,8-dihydroguanosine 5'-triphosphate <=> Precursor Z. (8S)-3',8-Cyclo-7,8-dihydroguanosine 5'-triphosphate + H2O <=> Precursor Z + Diphosphate (R11372, EC 4.6.1.17). Catalysed by cyclic pyranopterin monophosphate synthase: FM020_08085.
3) Precursor Z <=> Molybdopterin. Precursor Z + 2 Thiocarboxy-[sulfur-carrier protein] <=> Molybdopterin + 2 Sulfur-carrier protein (R09395, EC 2.8.1.12). Catalysed by molybdopterin synthase catalytic subunit: FM020_08080.
4) Molybdopterin <=> Adenylated molybdopterin. Reaction R09726. No gene is listed for this step.
5) Adenylated molybdopterin <=> Molybdoenzyme molybdenum cofactor. Adenylated molybdopterin + Molybdate <=> Molybdoenzyme molybdenum cofactor + AMP + H2O (R09735, EC 2.10.1.1). Catalysed by molybdopterin molybdotransferase: FM020_08090.

## Pyrimidine degradation, uracil => 3-hydroxypropanoate (module M00939, partly present)
1) Uracil <=> (Z)-3-Ureidoacrylate peracid. Uracil + Reduced FMN + Oxygen <=> (Z)-3-Ureidoacrylate peracid + FMN (R09936, EC 1.14.99.46). Catalysed by pyrimidine oxygenase: rutA (FM020_07950); flavin reductase: FM020_05790, rutF (FM020_07965).
2) (Z)-3-Ureidoacrylate peracid <=> (Z)-3-Peroxyaminoacrylate. (Z)-3-Ureidoacrylate peracid + H2O <=> (Z)-3-Peroxyaminoacrylate + Carbamate (R09947, EC 3.5.1.110). Catalysed by ureidoacrylate peracid hydrolase: rutB (FM020_07955).
3) (Z)-3-Peroxyaminoacrylate <=> Aminoacrylate (R09982). Catalysed by aminoacrylate peracid reductase: rutC (FM020_07960).
4) Aminoacrylate <=> 3-Oxopropanoate. Aminoacrylate + H2O <=> 3-Oxopropanoate + Ammonia (R09983, EC 3.5.1.-). Catalysed by aminoacrylate hydrolase: rutD (FM020_07945).
5) 3-Oxopropanoate <=> 3-Hydroxypropanoate. Reaction R09289. No gene is listed for this step.

## Adenine ribonucleotide degradation, AMP => Urate (module M00958, partly present)
1) AMP <=> IMP. Reaction R00181. No gene is listed for this step.
2) IMP <=> Inosine. IMP + H2O <=> Inosine + Orthophosphate (R01126, EC 3.1.3.5, 3.1.3.-). Catalysed by 5'/3'-nucleotidase: surE (FM020_04935); GMP/IMP 5'-nucleotidase: FM020_09050.
3) From the substrate of step 1: AMP <=> Adenosine. AMP + H2O <=> Adenosine + Orthophosphate (R00183, EC 3.1.3.5). Catalysed by 5'/3'-nucleotidase: surE.
4) Adenosine <=> Inosine. Adenosine + H2O <=> Inosine + Ammonia (R01560, EC 3.5.4.4). Catalysed by purine-nucleoside/S-methyl-5'-thioadenosine phosphorylase / adenosine deaminase: pgeF (FM020_11750).
5) Inosine <=> Hypoxanthine. Inosine + Orthophosphate <=> Hypoxanthine + alpha-D-Ribose 1-phosphate (R01863, EC 2.4.2.1). Catalysed by purine-nucleoside/S-methyl-5'-thioadenosine phosphorylase / adenosine deaminase: pgeF; purine/pyrimidine-nucleoside phosphorylase: FM020_14450.
6) Hypoxanthine <=> Xanthine. Reaction R01768 or R01769. No gene is listed for this step.
7) Xanthine <=> Urate. Reaction R02103 or R02107. No gene is listed for this step.

## Methionine degradation (module M00035, partly present)
1) L-Methionine <=> S-Adenosyl-L-methionine. Orthophosphate + Diphosphate + S-Adenosyl-L-methionine <=> ATP + L-Methionine + H2O (R00177, EC 2.5.1.6). Catalysed by S-adenosylmethionine synthetase: FM020_09510.
2) S-Adenosyl-L-methionine <=> S-Adenosyl-L-homocysteine. S-Adenosyl-L-methionine + DNA cytosine <=> S-Adenosyl-L-homocysteine + 5-Methylcytosine in DNA (R04858, EC 2.1.1.37). Catalysed by DNA (cytosine-5)-methyltransferase 1: FM020_03660.
3) S-Adenosyl-L-homocysteine <=> L-Homocysteine. S-Adenosyl-L-homocysteine + H2O <=> Adenosine + L-Homocysteine (R00192, EC 3.13.2.1). Catalysed by adenosylhomocysteinase: FM020_04495.
4) L-Serine + L-Homocysteine <=> L-Cystathionine. Reaction R01290. No gene is listed for this step.

## C1-unit interconversion, prokaryotes (module M00140, partly present)
1) Tetrahydrofolate <=> 5,10-Methylenetetrahydrofolate. Reaction R00945 (FM020_10690), as in step 1 of module M00346.
2) 5,10-Methylenetetrahydrofolate <=> 5,10-Methenyltetrahydrofolate. 5,10-Methylenetetrahydrofolate + NADP+ <=> 5,10-Methenyltetrahydrofolate + NADPH (R01220, EC 1.5.1.5). Catalysed by methylenetetrahydrofolate dehydrogenase (NADP+) / methenyltetrahydrofolate cyclohydrolase: folD (FM020_03335).
3) 5,10-Methenyltetrahydrofolate <=> 10-Formyltetrahydrofolate. 5,10-Methenyltetrahydrofolate + H2O <=> 10-Formyltetrahydrofolate + H+ (R01655, EC 3.5.4.9). Catalysed by methylenetetrahydrofolate dehydrogenase (NADP+) / methenyltetrahydrofolate cyclohydrolase: folD.
4) 10-Formyltetrahydrofolate <=> Tetrahydrofolate. Reaction R00943. No gene is listed for this step.

## Assimilatory sulfate reduction, sulfate => H2S (module M00176, partly present)
1) Sulfate <=> Adenylyl sulfate. ATP + Sulfate <=> Diphosphate + Adenylyl sulfate (R00529, EC 2.7.7.4). Catalysed by sulfate adenylyltransferase subunit 1: cysN (FM020_11250); sulfate adenylyltransferase subunit 2: cysD (FM020_11255).
2) Adenylyl sulfate <=> 3'-Phosphoadenylyl sulfate. Reaction R00509. No gene is listed for this step.
3) 3'-Phosphoadenylyl sulfate <=> Sulfite. Thioredoxin + 3'-Phosphoadenylyl sulfate <=> Thioredoxin disulfide + Sulfite + Adenosine 3',5'-bisphosphate (R02021, EC 1.8.4.8). Catalysed by phosphoadenosine phosphosulfate reductase: FM020_12690.
4) Sulfite <=> Hydrogen sulfide. Hydrogen sulfide + 3 NADP+ + 3 H2O <=> Sulfite + 3 NADPH + 3 H+ (R00858, EC 1.8.1.2). Catalysed by sulfite reductase (NADPH) flavoprotein alpha-component: FM020_03185; sulfite reductase (NADPH) hemoprotein beta-component: FM020_12905.

## Isoleucine biosynthesis, pyruvate => 2-oxobutanoate (module M00535, partly present)
1) Pyruvate <=> (R)-2-Methylmalate. Reaction R07399. No gene is listed for this step.
2) (R)-2-Methylmalate <=> 2-Methylmaleate. (R)-2-Methylmalate <=> 2-Methylmaleate + H2O (R03896, EC 4.2.1.35). Catalysed by 3-isopropylmalate/(R)-2-methylmalate dehydratase large subunit: leuC; 3-isopropylmalate/(R)-2-methylmalate dehydratase small subunit: leuD.
3) 2-Methylmaleate <=> D-erythro-3-Methylmalate. 2-Methylmaleate + H2O <=> D-erythro-3-Methylmalate (R03898, EC 4.2.1.35). Catalysed by 3-isopropylmalate/(R)-2-methylmalate dehydratase large subunit: leuC; 3-isopropylmalate/(R)-2-methylmalate dehydratase small subunit: leuD.
4) D-erythro-3-Methylmalate <=> 2-Oxobutanoate. 2-Oxobutanoate + CO2 + NADH + H+ <=> D-erythro-3-Methylmalate + NAD+ (R00994, EC 1.1.1.85). Catalysed by 3-isopropylmalate dehydrogenase: leuB.

## Assimilatory nitrate reduction, nitrate => ammonia (module M00531, partly present)
1) Nitrate <=> Nitrite. Nitrite + Acceptor + H2O <=> Nitrate + Reduced acceptor (R00798, EC 1.7.99.-). Catalysed by assimilatory nitrate reductase catalytic subunit: FM020_08060.
2) Nitrite <=> Ammonia. Ammonia + 3 NAD+ + 2 H2O <=> Nitrite + 3 NADH + 3 H+ (R00787, EC 1.7.1.15, 1.7.1.4). Catalysed by nitrite reductase (NADH) large subunit: nirB (FM020_08050); nitrite reductase [NAD(P)H] large subunit: nirD (FM020_08055). Alternatively: Ammonia + 3 NADP+ + 2 H2O <=> Nitrite + 3 NADPH + 3 H+ (R00789, EC 1.7.1.4). Catalysed by nitrite reductase [NAD(P)H] large subunit: nirD.

## Fatty acid biosynthesis, initiation (module M00082, partly present)
1) Acetyl-CoA <=> Malonyl-CoA. ATP + Acetyl-CoA + HCO3- <=> ADP + Orthophosphate + Malonyl-CoA (R00742, EC 6.4.1.2). Catalysed by acetyl-CoA carboxylase, biotin carboxylase subunit: accC (FM020_07725); acetyl-CoA carboxylase carboxyl transferase subunit alpha: FM020_02185; acetyl-CoA carboxylase carboxyl transferase subunit beta: FM020_13185; acetyl-CoA carboxylase biotin carboxyl carrier protein: accB (FM020_07730); acetyl-CoA/propionyl-CoA/long-chain acyl-CoA carboxylase, biotin carboxylase, biotin carboxyl carrier protein: FM020_08345.
2) Malonyl-CoA <=> Malonyl-[acyl-carrier protein]. Malonyl-CoA + Acyl-carrier protein <=> CoA + Malonyl-[acyl-carrier protein] (R01626, EC 2.3.1.39). Catalysed by [acyl-carrier-protein] S-malonyltransferase: FM020_06875, fabD (FM020_12395).
3) From the substrate of step 1: Acetyl-CoA <=> Acetyl-[acyl-carrier protein]. Reaction R01624. No gene is listed for this step.
4) Acetyl-[acyl-carrier protein] + Malonyl-[acyl-carrier protein] <=> Acetoacetyl-[acp]. Reaction R04355 (FM020_02485), as in step 1 of module M00083.

## Guanine ribonucleotide degradation, GMP => Urate (module M00959, partly present)
1) GMP <=> Guanosine. GMP + H2O <=> Guanosine + Orthophosphate (R01227, EC 3.1.3.5, 3.1.3.-). Catalysed by 5'/3'-nucleotidase: surE; GMP/IMP 5'-nucleotidase: FM020_09050.
2) Guanosine <=> Guanine. Guanosine + Orthophosphate <=> Guanine + alpha-D-Ribose 1-phosphate (R02147, EC 2.4.2.1). Catalysed by purine-nucleoside/S-methyl-5'-thioadenosine phosphorylase / adenosine deaminase: pgeF; purine/pyrimidine-nucleoside phosphorylase: FM020_14450.
3) Guanine <=> Xanthine. Guanine + H2O <=> Xanthine + Ammonia (R01676, EC 3.5.4.3). Catalysed by guanine deaminase: guaD (FM020_15975).
4) Xanthine <=> Urate. Reaction R02103 or R02107. No gene is listed for this step.

## C10-C20 isoprenoid biosynthesis, bacteria (module M00364, partly present)
1) Dimethylallyl diphosphate + Isopentenyl diphosphate <=> Geranyl diphosphate. Dimethylallyl diphosphate + Isopentenyl diphosphate <=> Diphosphate + Geranyl diphosphate (R01658, EC 2.5.1.1). Catalysed by farnesyl diphosphate synthase: FM020_12130.
2) Geranyl diphosphate + Isopentenyl diphosphate <=> trans,trans-Farnesyl diphosphate. Geranyl diphosphate + Isopentenyl diphosphate <=> Diphosphate + trans,trans-Farnesyl diphosphate (R02003, EC 2.5.1.10). Catalysed by farnesyl diphosphate synthase: FM020_12130.
3) trans,trans-Farnesyl diphosphate + Isopentenyl diphosphate <=> Geranylgeranyl diphosphate. Reaction R02061. No gene is listed for this step.

## Acylglycerol degradation (module M00098, partly present)
1) Triacylglycerol <=> 1,2-Diacyl-sn-glycerol. Triacylglycerol + H2O <=> 1,2-Diacyl-sn-glycerol + Fatty acid (R02250, EC 3.1.1.3). Catalysed by triacylglycerol lipase: FM020_00710, FM020_00715.
2) 1,2-Diacyl-sn-glycerol <=> 1-Acylglycerol. 1,2-Diacyl-sn-glycerol + H2O <=> 1-Acylglycerol + Fatty acid (R02687, EC 3.1.1.3). Catalysed by triacylglycerol lipase: FM020_00710, FM020_00715.
3) 1-Acylglycerol <=> Glycerol. Reaction R01351. No gene is listed for this step.

## UDP-Glc biosynthesis, Glc => UDP-Glc (module M00549, partly present)
1) alpha-D-Glucose <=> alpha-D-Glucose 6-phosphate. Reaction R01786 or R02189. No gene is listed for this step.
2) alpha-D-Glucose 6-phosphate <=> D-Glucose 1-phosphate. D-Glucose 1-phosphate <=> alpha-D-Glucose 6-phosphate (R00959, EC 5.4.2.2). Catalysed by phosphomannomutase / phosphoglucomutase: FM020_02600.
3) D-Glucose 1-phosphate <=> UDP-glucose. UTP + D-Glucose 1-phosphate <=> Diphosphate + UDP-glucose (R00289, EC 2.7.7.9). Catalysed by UTP--glucose-1-phosphate uridylyltransferase: galU (FM020_15555).

## UDP-GalNAcA biosynthesis, UDP-GlcNAc => UDP-GalNAcA (module M01036, partly present)
1) UDP-N-acetyl-alpha-D-glucosamine <=> UDP-N-acetyl-2-amino-2-deoxy-D-glucuronate. UDP-N-acetyl-alpha-D-glucosamine + 2 NAD+ + H2O <=> UDP-N-acetyl-2-amino-2-deoxy-D-glucuronate + 2 NADH + 2 H+ (R00421, EC 1.1.1.136). Catalysed by UDP-N-acetyl-D-glucosamine/UDP-N-acetyl-D-galactosamine dehydrogenase: tviB (FM020_15625).
2) UDP-N-acetyl-2-amino-2-deoxy-D-glucuronate <=> UDP-N-acetyl-D-galactosaminuronic acid. Reaction R08706. No gene is listed for this step.
3) From the substrate of step 1: UDP-N-acetyl-alpha-D-glucosamine <=> UDP-N-acetyl-D-galactosamine. Reaction R00418. No gene is listed for this step.
4) UDP-N-acetyl-D-galactosamine <=> UDP-N-acetyl-D-galactosaminuronic acid. UDP-N-acetyl-D-galactosamine + 2 NAD+ + H2O <=> UDP-N-acetyl-D-galactosaminuronic acid + 2 NADH + 2 H+ (R06894, EC 1.1.1.-). Catalysed by UDP-N-acetyl-D-glucosamine/UDP-N-acetyl-D-galactosamine dehydrogenase: tviB.

## Dimethylsulfoniopropionate (DMSP) degradation, demethylation pathway, DMSP => methanethiol (module M00990, partly present)
1) S,S-Dimethyl-beta-propiothetin <=> 3-(Methylthio)propanoate. Reaction R10333. No gene is listed for this step.
2) 3-(Methylthio)propanoate <=> 3-(Methylthio)propanoyl-CoA. ATP + 3-(Methylthio)propanoate + CoA <=> AMP + Diphosphate + 3-(Methylthio)propanoyl-CoA (R10820, EC 6.2.1.44). Catalysed by 3-(methylthio)propionyl---CoA ligase: FM020_02090, FM020_09985.
3) 3-(Methylthio)propanoyl-CoA <=> 3-(Methylthio)acryloyl-CoA. 3-(Methylthio)propanoyl-CoA + Acceptor <=> 3-(Methylthio)acryloyl-CoA + Reduced acceptor (R11130, EC 1.3.99.41). Catalysed by 3-(methylsulfanyl)propanoyl-CoA dehydrogenase: FM020_00870, FM020_13270, FM020_13275.
4) 3-(Methylthio)acryloyl-CoA <=> Methanethiol + Acetaldehyde. Reaction R10936. No gene is listed for this step.

## Further reactions
  3-Hydroxypropionyl-CoA <=> Propenoyl-CoA. 3-Hydroxypropionyl-CoA <=> Propenoyl-CoA + H2O (R03045, EC 4.2.1.17). Catalysed by enoyl-CoA hydratase: FM020_00240, FM020_02935; 3-hydroxyacyl-CoA dehydrogenase / enoyl-CoA hydratase / 3-hydroxybutyryl-CoA epimerase: FM020_12940; 3-hydroxyacyl-CoA dehydrogenase / enoyl-CoA hydratase / 3-hydroxybutyryl-CoA epimerase / enoyl-CoA isomerase: fadB.
  Propenoyl-CoA <=> Propanoyl-CoA. Propanoyl-CoA + NADP+ <=> Propenoyl-CoA + NADPH + H+ (R00919, EC 1.3.1.-). Catalysed by acrylyl-CoA reductase (NADPH): FM020_04910.
  Propanoyl-CoA <=> (S)-Methylmalonyl-CoA. ATP + Propanoyl-CoA + HCO3- <=> ADP + Orthophosphate + (S)-Methylmalonyl-CoA (R01859, EC 6.4.1.3). Catalysed by acetyl-CoA/propionyl-CoA/long-chain acyl-CoA carboxylase, biotin carboxylase, biotin carboxyl carrier protein: FM020_08345.
  2-Hydroxymuconate semialdehyde <=> 2-Hydroxy-2,4-pentadienoate. 2-Hydroxy-2,4-pentadienoate + Formate <=> 2-Hydroxymuconate semialdehyde + H2O (R02604, EC 3.7.1.9). Catalysed by 2-hydroxymuconate-semialdehyde hydrolase: FM020_13970.
  2-Hydroxy-5-methyl-cis,cis-muconic semialdehyde <=> 2-Hydroxy-cis-hex-2,4-dienoate. 2-Hydroxy-5-methyl-cis,cis-muconic semialdehyde + H2O <=> Formate + 2-Hydroxy-cis-hex-2,4-dienoate (R05865, EC 3.7.1.9). Catalysed by 2-hydroxymuconate-semialdehyde hydrolase: FM020_13970.
  4-Hydroxy-2-oxohexanoic acid <=> Pyruvate + Propanal. Propanal + Pyruvate <=> 4-Hydroxy-2-oxohexanoic acid (R05298, EC 4.1.3.43). Catalysed by 4-hydroxy-2-oxovalerate/4-hydroxy-2-oxohexanoate aldolase: dmpG.
  Propanal <=> Propanoyl-CoA. Propanal + NAD+ + CoA <=> Propanoyl-CoA + NADH + H+ (R09097, EC 1.2.1.87). Catalysed by acetaldehyde/propanal dehydrogenase: FM020_13985.
  3-Oxo-OPC8-CoA <=> OPC6-CoA. OPC6-CoA + Acetyl-CoA <=> CoA + 3-Oxo-OPC8-CoA (R07891, EC 2.3.1.16). Catalysed by acetyl-CoA acyltransferase: fadA.
  3-Oxo-OPC6-CoA <=> OPC4-CoA. OPC4-CoA + Acetyl-CoA <=> CoA + 3-Oxo-OPC6-CoA (R07895, EC 2.3.1.16). Catalysed by acetyl-CoA acyltransferase: fadA.
  3-Oxo-OPC4-CoA <=> (+)-7-Isojasmonic acid CoA. (+)-7-Isojasmonic acid CoA + Acetyl-CoA <=> CoA + 3-Oxo-OPC4-CoA (R07899, EC 2.3.1.16). Catalysed by acetyl-CoA acyltransferase: fadA.
  2-Oxoglutarate <=> L-Glutamate. L-Glutamate + NADP+ + H2O <=> 2-Oxoglutarate + Ammonia + NADPH + H+ (R00248, EC 1.4.1.13, 1.4.1.3, 1.4.1.4). Catalysed by glutamate dehydrogenase (NAD(P)+): FM020_15420; glutamate dehydrogenase (NADP+): FM020_11470; glutamate synthase (NADPH) large chain: gltB (FM020_00580); glutamate synthase (NADPH) small chain: FM020_00585.
  D-Erythrose 4-phosphate + Glycerone phosphate <=> Sedoheptulose 1,7-bisphosphate. Sedoheptulose 1,7-bisphosphate <=> Glycerone phosphate + D-Erythrose 4-phosphate (R01829, EC 4.1.2.13). Catalysed by fructose-bisphosphate aldolase, class II: FM020_07330.
  5'-Methylthioadenosine <=> 5-Methylthio-D-ribose. 5'-Methylthioadenosine + H2O <=> Adenine + 5-Methylthio-D-ribose (R01401, EC 3.2.2.9). Catalysed by adenosylhomocysteine nucleosidase: FM020_15750.
  5'-Methylthioadenosine <=> S-Methyl-5-thio-D-ribose 1-phosphate. 5'-Methylthioadenosine + Orthophosphate <=> Adenine + S-Methyl-5-thio-D-ribose 1-phosphate (R01402, EC 2.4.2.28). Catalysed by purine-nucleoside/S-methyl-5'-thioadenosine phosphorylase / adenosine deaminase: pgeF.
  4-Methylthio-2-oxobutanoic acid <=> L-Methionine. 4-Methylthio-2-oxobutanoic acid + L-Glutamate <=> L-Methionine + 2-Oxoglutarate (R07396, EC 2.6.1.57). Catalysed by aromatic-amino-acid transaminase: FM020_01820.
  5-Oxopentanoate <=> Glutarate. 5-Oxopentanoate + NAD+ + H2O <=> Glutarate + NADH + H+ (R02401, EC 1.2.1.20). Catalysed by succinate-semialdehyde dehydrogenase / glutarate-semialdehyde dehydrogenase: FM020_00165.
  (S)-2-Hydroxyglutarate <=> 2-Oxoglutarate. (S)-2-Hydroxyglutarate + Quinone <=> 2-Oxoglutarate + Hydroquinone (R12217, EC 1.1.5.13). Catalysed by (S)-2-hydroxyglutarate dehydrogenase: lhgO (FM020_00015).
  Glutarate <=> Glutaryl-CoA. Glutarate + Succinyl-CoA <=> Glutaryl-CoA + Succinate (R13035, EC 2.8.3.-). Catalysed by glutaryl-CoA transferase: FM020_08995.
  Glutaryl-CoA <=> Crotonoyl-CoA. Glutaryl-CoA + Electron-transferring flavoprotein <=> Crotonoyl-CoA + Reduced electron-transferring flavoprotein + CO2 (R02488, EC 1.3.8.6). Catalysed by glutaryl-CoA dehydrogenase: FM020_09000.
  L-Lysine <=> D-Lysine (R00460, EC 5.1.1.10). Catalysed by amino-acid racemase: alr (FM020_15385).
  2-Phosphoglycolate <=> Glycolate. 2-Phosphoglycolate + H2O <=> Glycolate + Orthophosphate (R01334, EC 3.1.3.18). Catalysed by phosphoglycolate phosphatase: FM020_02440, FM020_14005, FM020_14710.
  Hydroxypyruvate <=> D-Glycerate. D-Glycerate + NADP+ <=> Hydroxypyruvate + NADPH + H+ (R01392, EC 1.1.1.79, 1.1.1.81). Catalysed by glyoxylate/hydroxypyruvate/2-ketogluconate reductase: FM020_09585; glyoxylate/hydroxypyruvate reductase: FM020_05675.
  Glycine <=> Ammonia. Glycine + Tetrahydrofolate + NAD+ <=> 5,10-Methylenetetrahydrofolate + Ammonia + CO2 + NADH + H+ (R01221, EC 1.4.1.27). Catalysed by dihydrolipoyl dehydrogenase: FM020_01435, lpdA; glycine cleavage system H protein: gcvH (FM020_07870).
  Uridine <=> alpha-D-Ribose 1-phosphate. Uridine + Orthophosphate <=> Uracil + alpha-D-Ribose 1-phosphate (R01876, EC 2.4.2.2). Catalysed by purine/pyrimidine-nucleoside phosphorylase: FM020_14450.
  Demethylmenaquinol <=> Menaquinol. Demethylmenaquinol + S-Adenosyl-L-methionine <=> Menaquinol + S-Adenosyl-L-homocysteine (R09736, EC 2.1.1.163). Catalysed by demethylmenaquinone methyltransferase / 2-methoxy-6-polyprenyl-1,4-benzoquinol methylase: ubiE.
  UDP-glucose <=> UDP-glucuronate. UDP-glucose + H2O + 2 NAD+ <=> UDP-glucuronate + 2 NADH + 2 H+ (R00286, EC 1.1.1.22). Catalysed by UDPglucose 6-dehydrogenase: FM020_15550.
  Coproporphyrin III <=> Fe-coproporphyrin III. Fe-coproporphyrin III + 2 H+ <=> Coproporphyrin III + Fe2+ (R11329, EC 4.99.1.9). Catalysed by protoporphyrin/coproporphyrin ferrochelatase: FM020_14165.
  L-Formylkynurenine <=> L-Kynurenine. L-Formylkynurenine + H2O <=> Formate + L-Kynurenine (R01959, EC 3.5.1.9). Catalysed by arylformamidase: FM020_10955.
  D-Mannose 6-phosphate <=> D-Mannose 1-phosphate (R01818, EC 5.4.2.8). Catalysed by phosphomannomutase: FM020_15465; phosphomannomutase / phosphoglucomutase: FM020_02600.
  Oxaloacetate <=> L-Aspartate. L-Aspartate + 2-Oxoglutarate <=> Oxaloacetate + L-Glutamate (R00355, EC 2.6.1.1). Catalysed by aspartate aminotransferase: FM020_04740.
  Pyruvate <=> L-Alanine. L-Alanine + 2-Oxoglutarate <=> Pyruvate + L-Glutamate (R00258, EC 2.6.1.2). Catalysed by alanine-synthesizing transaminase: FM020_10290.
  Anthraniloyl-CoA <=> 2-Methylquinolin-4-ol. Anthraniloyl-CoA + 2 Malonyl-CoA <=> 2-Methylquinolin-4-ol + 3 CO2 + 3 CoA (R12049, EC 2.3.1.-). Catalysed by acyl carrier protein: acpP (FM020_12385).
  Indoleglycerol phosphate <=> Indole. Indoleglycerol phosphate <=> Indole + D-Glyceraldehyde 3-phosphate (R02340, EC 4.2.1.20). Catalysed by tryptophan synthase alpha chain: FM020_13190; tryptophan synthase beta chain: trpB.
  Acetate <=> Acetyl-CoA. ATP + Acetate + CoA <=> AMP + Diphosphate + Acetyl-CoA (R00235, EC 6.2.1.1). Catalysed by acetyl-CoA synthetase: acs (FM020_00005), FM020_00230, FM020_07030.
  5,10-Methylenetetrahydrofolate <=> 5-Methyltetrahydrofolate. 5-Methyltetrahydrofolate + NAD+ <=> 5,10-Methylenetetrahydrofolate + NADH + H+ (R07168, EC 1.5.1.54). Catalysed by methylenetetrahydrofolate reductase (NADH): metF (FM020_04490), FM020_07490.
  Thiamin monophosphate <=> Thiamine. Thiamin monophosphate + H2O <=> Thiamine + Orthophosphate (R02135, EC 3.1.3.100). Catalysed by ribosome biogenesis GTPase / thiamine phosphate phosphatase: rsgA (FM020_01550).
  2-trans,6-trans-Farnesal <=> Farnesoic acid. 2-trans,6-trans-Farnesal + NAD+ + H2O <=> Farnesoic acid + NADH + H+ (R08146, EC 1.2.1.3). Catalysed by aldehyde dehydrogenase (NAD+): FM020_10755.
  3-Ureidopropionate <=> beta-Alanine. 3-Ureidopropionate + H2O <=> beta-Alanine + CO2 + Ammonia (R00905, EC 3.5.1.6). Catalysed by beta-ureidopropionase / N-carbamoyl-L-amino-acid hydrolase: FM020_03895.
  (R)-3-Ureidoisobutyrate <=> (R)-3-Amino-2-methylpropanoate. (R)-3-Ureidoisobutyrate + H2O <=> (R)-3-Amino-2-methylpropanoate + CO2 + Ammonia (R04666, EC 3.5.1.6). Catalysed by beta-ureidopropionase / N-carbamoyl-L-amino-acid hydrolase: FM020_03895.
  L-Threonine <=> 2-Oxobutanoate. L-Threonine <=> 2-Oxobutanoate + Ammonia (R00996, EC 4.3.1.19). Catalysed by threonine dehydratase: ilvA (FM020_08680).
  S-Adenosyl-L-homocysteine <=> S-Ribosyl-L-homocysteine. S-Adenosyl-L-homocysteine + H2O <=> S-Ribosyl-L-homocysteine + Adenine (R00194, EC 3.2.2.9). Catalysed by adenosylhomocysteine nucleosidase: FM020_15750.
  7,8-Dihydroneopterin 3'-triphosphate <=> 6-Pyruvoyltetrahydropterin. 7,8-Dihydroneopterin 3'-triphosphate <=> 6-Pyruvoyltetrahydropterin + Triphosphate (R04286, EC 4.2.3.12). Catalysed by 6-pyruvoyltetrahydropterin/6-carboxytetrahydropterin synthase: FM020_09265.
  Ammonia <=> L-Glutamine. ATP + L-Glutamate + Ammonia <=> ADP + Orthophosphate + L-Glutamine (R00253, EC 6.3.1.2). Catalysed by glutamine synthetase: glnA (FM020_11285).
  Very-long-chain acyl-CoA <=> Very-long-chain alpha-carboxyacyl-CoA. ATP + Very-long-chain acyl-CoA + HCO3- <=> ADP + Orthophosphate + Very-long-chain alpha-carboxyacyl-CoA (R13256, EC 6.4.1.-). Catalysed by acetyl-CoA/propionyl-CoA/long-chain acyl-CoA carboxylase, biotin carboxylase, biotin carboxyl carrier protein: FM020_08345.
  (2R)-3-Sulfolactate <=> 3-Sulfopyruvate. (2R)-3-Sulfolactate + NAD+ <=> 3-Sulfopyruvate + NADH + H+ (R07136, EC 1.1.1.37). Catalysed by malate dehydrogenase: FM020_01365.
  L-Aspartate 4-semialdehyde <=> L-2,4-Diaminobutanoate. L-Glutamate + L-Aspartate 4-semialdehyde <=> 2-Oxoglutarate + L-2,4-Diaminobutanoate (R06977, EC 2.6.1.76). Catalysed by diaminobutyrate-2-oxoglutarate transaminase: FM020_04820.
  Propanoyl-CoA <=> Propenoyl-CoA. Electron-transferring flavoprotein + Propanoyl-CoA <=> Reduced electron-transferring flavoprotein + Propenoyl-CoA (R04432, EC 1.3.8.1). Catalysed by butyryl-CoA dehydrogenase: FM020_00235.
  3-Oxopropanoate <=> Acetyl-CoA. 3-Oxopropanoate + CoA + NAD+ <=> Acetyl-CoA + CO2 + NADH + H+ (R00705, EC 1.2.1.18, 1.2.1.27). Catalysed by malonate-semialdehyde dehydrogenase (acetylating) / methylmalonate-semialdehyde dehydrogenase: FM020_00220.
  3-Oxopropanoate <=> Acetyl-CoA. 3-Oxopropanoate + CoA + NADP+ <=> Acetyl-CoA + CO2 + NADPH + H+ (R00706, EC 1.2.1.18). Catalysed by malonate-semialdehyde dehydrogenase (acetylating) / methylmalonate-semialdehyde dehydrogenase: FM020_00220.
  3-Dehydrosphinganine <=> Sphinganine. Sphinganine + NADP+ <=> 3-Dehydrosphinganine + NADPH + H+ (R02978, EC 1.1.1.102). Catalysed by 3-dehydrosphinganine reductase: FM020_09990, FM020_09995.
  Reduced FMN <=> FMN. Reduced FMN + NAD+ <=> FMN + NADH + H+ (R05705, EC 1.5.1.36). Catalysed by 4-hydroxyphenylacetate 3-hydroxylase, reductase component: FM020_06575.
